One subsystem of KBase model GCF_000067205.1, a genome-scale metabolic model of Bordetella petrii: 10 reactions and 13 genes.
The model file names no subsystems; reactions are grouped by the subsystem or pathway that their identifiers have in BiGG, VMH, KEGG or MetaCyc, so a group may be only a fragment of its pathway.

reaction | equation | compartment | EC | gene rule | PMID
phosphate:oxaloacetate carboxy-lyase (adding phosphate;phosphoenolpyruvate-forming) | Phosphate + Oxaloacetate + H+ <-> H2O + CO2 + Phosphoenolpyruvate | cytosol | 4.1.1.31 | BPET_RS22935 | -
(S)-lactaldehyde:NAD+ oxidoreductase | H2O + NAD + L-Lactaldehyde <-> NADH + 2 H+ + L-Lactate | cytosol | 1.2.1.-, 1.2.1.21, 1.2.1.22 | BPET_RS23720 and BPET_RS17750 | -
(S)-Lactate:ferricytochrome-c 2-oxidoreductase | 2 Cytochrome c3+ + L-Lactate <-> Pyruvate + 2 H+ + 2 Cytochrome c2+ | cytosol | 1.1.2.3 | BPET_RS01390 and BPET_RS00070 | -
Pyruvate:oxygen 2-oxidoreductase (phosphorylating) | O2 + Phosphate + Pyruvate + H+ -> CO2 + H2O2 + Acetylphosphate | cytosol | 1.2.3.3 | BPET_RS12020 | -
Acetyl phosphate phosphohydrolase | H2O + Acetylphosphate -> Phosphate + Acetate + H+ | cytosol | 3.6.1.7 | BPET_RS00065 | -
ATP:pyruvate,water phosphotransferase | H2O + ATP + Pyruvate -> Phosphate + AMP + Phosphoenolpyruvate + 3 H+ | cytosol | 2.7.9.2 | BPET_RS12725 | -
(R)-S-Lactoylglutathione hydrolase | H2O + (R)-S-Lactoylglutathione -> GSH + H+ + D-Lactate | cytosol | 3.1.2.6 | BPET_RS03155 | -
(R)-S-Lactoylglutathione methylglyoxal-lyase (isomerizing) | (R)-S-Lactoylglutathione <-> GSH + 2-Oxopropanal | cytosol | 4.4.1.5 | BPET_RS03895 | -
acetyl-CoA:glyoxylate C-acetyltransferase (thioester-hydrolysing, carboxymethyl-forming) | H2O + Acetyl-CoA + Glyoxalate -> CoA + H+ + L-Malate | cytosol | 2.3.3.9, 4.1.3.2 | BPET_RS24615 | -
(S)-Malate:NADP+ oxidoreductase(oxaloacetate-decarboxylating) | NADP + L-Malate -> NADPH + CO2 + Pyruvate | cytosol | 1.1.1.40 | BPET_RS09295 and BPET_RS18425 | -

Genes: BPET_RS12020, BPET_RS12725, BPET_RS22935, BPET_RS01390, BPET_RS00070, BPET_RS23720, BPET_RS17750, BPET_RS00065, BPET_RS09295, BPET_RS18425, BPET_RS03155, BPET_RS24615, BPET_RS03895

Subsystem: Pyruvate metabolism